Path2Models BMID000000141921: Reactions with no subsystem (part 3 of 4)
Organism: Butyrivibrio proteoclasticus (strain ATCC 51982 / DSM 14932 / B316)
565 reactions and 443 genes.

reaction | equation | compartment | EC | gene rule | PMID
MNXR61786_i | H2O + a peptide with a leader sequence <=> a leader sequence + a peptide | intracellular | 3.4.21.89 | MetaCyc_GHKV_3874_MONOMER or MetaCyc_GHKV_3254_MONOMER or MetaCyc_GHKV_3304_MONOMER or MetaCyc_GHKV_915_MONOMER or MetaCyc_GHKV_1577_MONOMER or MetaCyc_GHKV_1579_MONOMER | -
MNXR61807_i | H2O + protein polypeptide chain <=> a peptide | intracellular | 3.4.24.-, 3.4.24.55, 3.4.24.76, 3.4.24.77 | MetaCyc_GHKV_825_MONOMER | -
MNXR61783_i | oligopeptide <=> a peptide | intracellular | 3.4.21.83, 3.4.24.16, 3.4.24.70 | MetaCyc_GHKV_825_MONOMER | -
MNXR61809_i | H2O + a O-sialoglycoprotein <=> a peptide | intracellular | 3.4.24.57 | MetaCyc_GHKV_581_MONOMER or MetaCyc_GHKV_584_MONOMER | -
MNXR61801_i | a cleaved type IV prepillin + a peptide <=> a type IV prepillin | intracellular | 3.4.23.43 | MetaCyc_GHKV_66_MONOMER or MetaCyc_GHKV_74_MONOMER | -
MNXR61806_i | H2O + peptidoglycan <=> N-acetylmuramate + a peptide | intracellular | 3.4.24.32, 3.5.1.28 | MetaCyc_GHKV_1481_MONOMER or MetaCyc_GHKV_2504_MONOMER | -
MNXR62085_i | H(+) + queuine + a guanine34 in tRNA <=> guanine + queuosine at position 34 of a tRNA | intracellular | 2.4.2.29 | MetaCyc_GHKV_1359_MONOMER | -
MNXR49556_i | an epoxyqueuosine34 in tRNA <=> queuosine at position 34 of a tRNA | intracellular | - | - | -
RXN-14029 | a purine 2'-deoxyribonucleoside: + phosphate <=> purine nucleobase + 2-deoxy-alpha-D-ribose 1-phosphate(2-) | intracellular | - | MetaCyc_GHKV_1552_MONOMER or MetaCyc_GHKV_2985_MONOMER | -
MNXR37237_i | purine ribonucleoside + phosphate <=> alpha-D-ribose 1-phosphate(2-) + purine nucleobase | intracellular | 2.4.2.1 | MetaCyc_GHKV_1552_MONOMER or MetaCyc_GHKV_2985_MONOMER | -
MNXR37677_i | purine ribonucleoside + arsenate(2-) <=> ribose-1-arsenate + purine nucleobase | intracellular | 2.4.2.1 | MetaCyc_GHKV_1552_MONOMER or MetaCyc_GHKV_2985_MONOMER | -
MNXR21667_i | 5'-chloro-5'-deoxyadenosine + phosphate <=> 5-chloro-5-deoxyribose 1-phosphate + adenine | intracellular | 2.4.2.1 | MetaCyc_GHKV_1552_MONOMER or MetaCyc_GHKV_2985_MONOMER | -
MNXR21687_i | 5'-deoxy-5'-fluoroadenosine + phosphate <=> 5-fluoro-5-deoxy-D-ribose-1-phosphate + adenine | intracellular | 2.4.2.1 | MetaCyc_GHKV_1552_MONOMER or MetaCyc_GHKV_2985_MONOMER | -
MNXR23436_i | H2O + hypoxanthine <=> 6,8-dihydroxypurine | intracellular | - | - | -
MNXR23439_i | H2O + 8-hydroxypurine <=> 6,8-dihydroxypurine | intracellular | - | - | -
MNXR63612_i | H2O + 6,8-dihydroxypurine <=> 4 H(+) + urate | intracellular | - | - | -
2-Acetolactate pyruvate-lyase (carboxylating) | pyruvate + 2-Hydroxyethyl-ThPP <=> H(+) + 2-acetyllactate + Thiamine diphosphate | intracellular | 2.2.1.6 | bpr_I1167 or bpr_I1168 or bpr_I1339 or bpr_I1658 or bpr_I2509 | -
MNXR57101_i | H(+) + AMP + Thiamine diphosphate <=> ATP + thiamine(1+) | intracellular | 2.7.6.2 | MetaCyc_GHKV_1316_MONOMER | -
MNXR5047_i | H2O + thiamine(1+) monophosphate(2-) <=> thiamine(1+) + phosphate | intracellular | 3.1.3.2 | MetaCyc_GHKV_1709_MONOMER | -
MNXR62640_i | 2 H(+) + 2-Methyl-4-amino-5-hydroxymethylpyrimidine diphosphate + 2-(2-carboxy-4-methylthiazol-5-yl)ethyl phosphate <=> diphosphate(3-) + CO(2) + thiamine(1+) monophosphate(2-) | intracellular | 2.5.1.3 | MetaCyc_GHKV_1053_MONOMER | -
MNXR62641_i | 2 H(+) + 2-Methyl-4-amino-5-hydroxymethylpyrimidine diphosphate + (R,Z)- 2-(2-carboxy-4-methylthiazol-5(2H)-ylidene)ethyl phosphate <=> diphosphate(3-) + CO(2) + thiamine(1+) monophosphate(2-) | intracellular | 2.5.1.3 | MetaCyc_GHKV_1053_MONOMER | -
MNXR3069_i | D-threo-isocitrate(3-) + NADP(+) <=> CO(2) + 2-oxoglutarate + NADPH | intracellular | 1.1.1.42 | MetaCyc_GHKV_1125_MONOMER | -
MNXR63935_i | Dimethylallyl diphosphate + polynucleotide <=> diphosphate(3-) + a tRNA containing N6-dimethylallyladenosine | intracellular | 2.5.1.75 | MetaCyc_GHKV_1514_MONOMER | -
MNXR24844_i | ATP + a tRNA precursor + 2 CTP(3-) <=> 3 diphosphate(3-) + a tRNA containing a 3' CCA end | intracellular | 2.7.7.72 | MetaCyc_GHKV_2947_MONOMER | -
MNXR20176_i | a biotinylated [BCCP monomer] + diphosphate(3-) + AMP <=> a [biotin-carboxyl-carrier protein monomer] + ATP + biotin | intracellular | 6.3.4.15 | MetaCyc_GHKV_3649_MONOMER or MetaCyc_GHKV_2797_MONOMER | -
MNXR24017_i | diphosphate(3-) + a carboxy-adenylated-[ThiS sulfur-carrier protein] <=> a ThiS sulfur-carrier protein + ATP | intracellular | 2.7.7.73 | - | -
MNXR24802_i | 2-iminoacetate + 1-deoxy-D-xylulose 5-phosphate(2-) + a thiocarboxy-adenylated-[ThiS-Protein] <=> a ThiS sulfur-carrier protein + 2 H2O + (R,Z)- 2-(2-carboxy-4-methylthiazol-5(2H)-ylidene)ethyl phosphate | intracellular | 2.8.1.10 | - | -
CTP:N-acylneuraminate cytidylyltransferase | diphosphate(3-) + CMP-N-acyl-beta-neuraminate <=> N-acylneuraminate + CTP(3-) | intracellular | 2.7.7.43 | MetaCyc_GHKV_448_MONOMER or MetaCyc_GHKV_2590_MONOMER | -
MNXR9881_i | 2 H2O + CTP(3-) <=> H(+) + 2 H(+) + CMP + 2 phosphate | intracellular | 3.6.1.5 | - | -
MNXR24363_i | H2O + dCTP(3-) + an oxidized flavodoxin <=> a reduced flavodoxin + CTP(3-) | intracellular | - | - | -
MNXR24364_i | H2O + an oxidized flavodoxin + dUTP(3-) <=> UTP (3-) + a reduced flavodoxin | intracellular | - | - | -
MNXR24365_i | H2O + dATP + an oxidized flavodoxin <=> ATP + a reduced flavodoxin | intracellular | - | - | -
MNXR24366_i | H2O + dGTP(3-) + an oxidized flavodoxin <=> a reduced flavodoxin + GTP | intracellular | - | - | -
MNXR14429_i | H(+) + 2 H(+) + UMP(2-) + 2 phosphate <=> UTP (3-) + 2 H2O | intracellular | 3.1.3.2, 3.6.1.29, 3.6.1.5 | - | -
MNXR63849_i | H(+) + diphosphate(3-) + CMP-N-acetyl-beta-neuraminate <=> CTP(3-) + N-acetylneuraminate | intracellular | 2.7.7.43 | MetaCyc_GHKV_448_MONOMER or MetaCyc_GHKV_2590_MONOMER | -
MNXR62044_i | H2O + N-acetyl-alpha-D-mannosamine + phosphoenolpyruvate <=> phosphate + N-acetylneuraminate | intracellular | 2.5.1.56 | MetaCyc_GHKV_444_MONOMER or MetaCyc_GHKV_2593_MONOMER | -
MNXR63932_i | H(+) + a 1,2-diacylglycerol-3-phosphate + CTP(3-) <=> diphosphate(3-) + a CDP-2,3,4-saturated-diacylglycerol | intracellular | 2.7.7.41 | MetaCyc_GHKV_980_MONOMER or MetaCyc_GHKV_1063_MONOMER | -
MNXR63196_i | 2 H(+) + diphosphate(3-) + AMP + a [tRNAIle2]-2-lysidine34 <=> a [tRNAIle2]-cytidine34 + ATP + L-lysinium(1+) | intracellular | 6.3.4.19 | MetaCyc_GHKV_2943_MONOMER | -
MNXR14612_i | diphosphate(3-) + RNA <=> RNA + ribonucleoside triphosphate | intracellular | 2.7.7.48, 2.7.7.6 | MetaCyc_GHKV_647_MONOMER or MetaCyc_GHKV_1308_MONOMER or MetaCyc_GHKV_2394_MONOMER or MetaCyc_GHKV_2395_MONOMER | -
MNXR17217_i | RNA + ribonucleoside diphosphate <=> RNA + phosphate | intracellular | 2.7.7.56, 2.7.7.8 | MetaCyc_GHKV_1000_MONOMER | -
MNXR61660_i | RNA + H2O <=> a 3' phosphooligonucleotide + nucleoside 3'-phosphate | intracellular | 3.1.27.1, 3.1.27.5 | MetaCyc_GHKV_582_MONOMER or MetaCyc_GHKV_2537_MONOMER | -
MNXR63891_i | 2-amino-3-hydroxybutanoic acid <=> glycine + acetaldehyde | intracellular | 4.1.2.5 | MetaCyc_GHKV_2888_MONOMER | -
fluoroacetaldehyde:L-threonine aldehydetransferase | 4-fluoro-L-threonine zwitterion + acetaldehyde <=> L-threonine zwitterion + fluoroacetaldehyde | intracellular | 2.2.1.8 | - | -
MNXR22215_i | 2 Fe(2+) + 2 dioxygen <=> 2 Fe(3+) + 2 superoxide | intracellular | - | - | -
MNXR62621_i | H(+) + Fe(2+) + hydrogen peroxide <=> Fe(3+) + H2O + hydroxyl | intracellular | - | - | -
MNXR62372_i | H(+) + 8-oxo-dGTP <=> dGTP(3-) + hydroxyl | intracellular | - | - | -
MNXR62371_i | H(+) + 8-oxo-GTP <=> GTP + hydroxyl | intracellular | - | - | -
MNXR22237_i | H2O + an all-trans-retinyl ester <=> oleate + all-trans-retinol | intracellular | 3.1.1.1 | MetaCyc_GHKV_867_MONOMER or MetaCyc_GHKV_1773_MONOMER | -
MNXR24381_i | a (1'-hydroxy-3',5'-dioxo-2'-(3''-oxobutanoyl)cyclohexyl)-3,5-dioxohexanethioate-[PKS-acp] + NADPH <=> a (1',5'-dihydroxy-3'-oxo-2'-(3''-oxobutanoyl)cyclohexyl)-3,5-dioxohexanethioate-[PKS-acp] + NADP(+) | intracellular | 1.3.1.- | MetaCyc_GHKV_20_MONOMER or MetaCyc_GHKV_641_MONOMER or MetaCyc_GHKV_726_MONOMER or MetaCyc_GHKV_2216_MONOMER or MetaCyc_GHKV_2974_MONOMER | -
MNXR63284_i | H(+) + NADPH + acetoacetyl-CoA <=> (R)-3-hydroxybutanoyl-CoA(4-) + NADP(+) | intracellular | 1.1.1.36 | MetaCyc_GHKV_1292_MONOMER | -
MNXR5632_i | H(+) + oxalatosuccinate(3-) + NADPH <=> D-threo-isocitrate(3-) + NADP(+) | intracellular | 1.1.1.-, 1.1.1.42 | MetaCyc_GHKV_1125_MONOMER | -
MNXR444_i | H2O + cis-aconitate(3-) <=> D-threo-isocitrate(3-) | intracellular | 4.2.1.3 | MetaCyc_GHKV_2830_MONOMER | -
RXN-14047 | citrate <=> D-threo-isocitrate(3-) | intracellular | - | MetaCyc_GHKV_2830_MONOMER | -
MNXR22348_i | NADH(2-) + H2O <=> (6S)-6beta-hydroxy-1,4,5,6-tetrahydronicotinamide adenine dinucleotide | intracellular | - | - | -
MNXR22349_i | NADH(2-) + H2O <=> (6R)-6beta-hydroxy-1,4,5,6-tetrahydronicotinamide adenine dinucleotide | intracellular | - | - | -
MNXR49865_i | glycerone phosphate + an electron-transfer-related quinol <=> an electron-transfer-related quinone + sn-glycerol 3-phosphate(2-) | intracellular | 1.1.5.3 | MetaCyc_GHKV_1770_MONOMER | -
MNXR62024_i | H(+) + isobutyryl-CoA + FAD <=> H(+) + FADH2 + methylacrylyl-CoA | intracellular | 1.3.8.- | MetaCyc_GHKV_2519_MONOMER | -
MNXR62029_i | H2O + methylacrylyl-CoA <=> 3-hydroxy-2-methylpropanoyl-CoA(4-) | intracellular | 4.2.1.17 | MetaCyc_GHKV_2521_MONOMER | -
3-Hydroxy-2-methylpropanoyl-CoA hydrolase | H(+) + CoA + 3-hydroxy-2-isobutyrate <=> 3-hydroxy-2-methylpropanoyl-CoA(4-) + H2O | intracellular | 3.1.2.4 | MetaCyc_GHKV_2521_MONOMER | -
MNXR52112_i | succinate(2-) + a menaquinone <=> a menaquinol + fumarate(2-) | intracellular | 1.3.5.4 | MetaCyc_GHKV_3492_MONOMER | -
MNXR63934_i | protoporphyrinogen(2-) + 3 a menaquinone <=> 3 a menaquinol + Protoporphyrin | intracellular | 1.3.5.3 | - | -
MNXR22505_i | L-canavanine + fumarate(2-) <=> canavaninosuccinate | intracellular | 4.3.2.1 | MetaCyc_GHKV_1692_MONOMER | -
MNXR61613_i | pyruvate + 3'-phospho-L-histidine <=> a [protein]-L-histidine + phosphoenolpyruvate | intracellular | 2.7.3.9 | MetaCyc_GHKV_2130_MONOMER | -
MNXR19579_i | H(+) + a protein N-phospho-L-histidine + ADP <=> ATP + a [protein]-L-histidine | intracellular | 2.7.13.3 | MetaCyc_GHKV_3631_MONOMER or MetaCyc_GHKV_3646_MONOMER or MetaCyc_GHKV_3672_MONOMER or MetaCyc_GHKV_3680_MONOMER or MetaCyc_GHKV_37_MONOMER or MetaCyc_GHKV_44_MONOMER or MetaCyc_GHKV_181_MONOMER or MetaCyc_GHKV_711_MONOMER or MetaCyc_GHKV_771_MONOMER or MetaCyc_GHKV_859_MONOMER or MetaCyc_GHKV_875_MONOMER or MetaCyc_GHKV_1073_MONOMER or MetaCyc_GHKV_1119_MONOMER or MetaCyc_GHKV_1120_MONOMER or MetaCyc_GHKV_1193_MONOMER or MetaCyc_GHKV_1257_MONOMER or MetaCyc_GHKV_1346_MONOMER or MetaCyc_GHKV_1411_MONOMER or MetaCyc_GHKV_1494_MONOMER or MetaCyc_GHKV_1570_MONOMER or MetaCyc_GHKV_1744_MONOMER or MetaCyc_GHKV_1830_MONOMER or MetaCyc_GHKV_1871_MONOMER or MetaCyc_GHKV_1989_MONOMER or MetaCyc_GHKV_2122_MONOMER or MetaCyc_GHKV_2366_MONOMER or MetaCyc_GHKV_2402_MONOMER or MetaCyc_GHKV_2865_MONOMER or MetaCyc_GHKV_2901_MONOMER or MetaCyc_GHKV_2925_MONOMER or MetaCyc_GHKV_2935_MONOMER | -
MNXR62005_i | 3'-phospho-L-histidine + alpha-lactose <=> lactose 6-phosphate + a [protein]-L-histidine | intracellular | 2.7.1.69 | MetaCyc_GHKV_2128_MONOMER | -
MNXR61950_i | H2O + a [protein]-L-histidine + D-fructofuranose 1-phosphate(2-) <=> keto-D-fructose + 3'-phospho-L-histidine | intracellular | 2.7.1.69 | MetaCyc_GHKV_2128_MONOMER | -
MNXR61610_i | sucrose + 3'-phospho-L-histidine <=> a [protein]-L-histidine + sugar phosphate | intracellular | 2.7.1.69 | MetaCyc_GHKV_2128_MONOMER | -
O3-Acetyl-L-serine acetate-lyase (adding hydrogen sulfide) | 2 H(+) + acetate + L-selenocysteine zwitterion <=> H(+) + O-acetyl-L-serine zwitterion + hydrogen selenide | intracellular | 2.5.1.47 | MetaCyc_GHKV_1112_MONOMER | -
MNXR36842_i | H2O + acetylxylan <=> acetate + xylan | intracellular | 3.1.1.72 | MetaCyc_GHKV_184_MONOMER or MetaCyc_GHKV_2962_MONOMER or MetaCyc_GHKV_2975_MONOMER | -
MNXR24160_i | L-cysteine zwitterion + an L-cysteine desulfurase <=> L-alanine zwitterion + an [L-cysteine desulfurase]-S-sulfanyl-L-cysteine | intracellular | 2.8.1.7 | MetaCyc_GHKV_55_MONOMER or MetaCyc_GHKV_2656_MONOMER | -
MNXR22265_i | AMP + an L-cysteine desulfurase + a thiocarboxy-adenylated-[ThiS-Protein] <=> an [L-cysteine desulfurase]-S-sulfanyl-L-cysteine + a carboxy-adenylated-[ThiS sulfur-carrier protein] | intracellular | - | - | -
MNXR49618_i | an L-cysteine desulfurase + S-sulfanyl-[acceptor] <=> an [L-cysteine desulfurase]-S-sulfanyl-L-cysteine + a sulfur acceptor | intracellular | - | MetaCyc_GHKV_55_MONOMER or MetaCyc_GHKV_2656_MONOMER | -
MNXR62633_i | H(+) + L-cysteine zwitterion + a sulfur acceptor <=> L-alanine zwitterion + S-sulfanyl-[acceptor] | intracellular | 2.8.1.7 | MetaCyc_GHKV_55_MONOMER or MetaCyc_GHKV_2656_MONOMER | -
MNXR49832_i | L-cysteine zwitterion + a [ThiI sulfur-carrier protein]-L-cysteine <=> a [ThiI sulfur-carrier protein]-S-sulfanylcysteine + L-alanine zwitterion | intracellular | 2.8.1.7 | MetaCyc_GHKV_55_MONOMER or MetaCyc_GHKV_2656_MONOMER | -
MNXR24016_i | a ThiI sulfur-carrier protein + AMP + a thiocarboxy-adenylated-[ThiS-Protein] <=> a [ThiI sulfur-carrier protein]-S-sulfanylcysteine + a carboxy-adenylated-[ThiS sulfur-carrier protein] | intracellular | - | - | -
MNXR23192_i | H(+) + HSO(3)(-) <=> HSO(3)(-) | intracellular | - | - | -
Formyl-L-methionyl peptide amidohydrolase | H2O + formyl-L-methionyl peptide <=> H(+) + formate + methionyl peptide | intracellular | 3.5.1.88 | MetaCyc_GHKV_2017_MONOMER or MetaCyc_GHKV_2731_MONOMER | -
MNXR37108_i | a tetrahydrofolate-glutamate + ATP + L-glutamate <=> a tetrahydrofolate-glutamate + ADP + phosphate | intracellular | 6.3.2.17 | - | -
MNXR37935_i | a 5,10-methylene-tetrahydrofolate + ATP + L-glutamate <=> a 5,10-methylene-tetrahydrofolate + ADP + phosphate | intracellular | 6.3.2.17 | - | -
citrate hydroxymutase | isocitrate(3-) <=> citrate | intracellular | 4.2.1.3 | bpr_I2797 | -
3-isopropylmalate dehydratase | (2S)-2-isopropylmalate(2-) <=> (2R,3S)-3-isopropylmalate(2-) | intracellular | 4.2.1.33 | bpr_I1655 or bpr_I1654 or MetaCyc_GHKV_1681_MONOMER or MetaCyc_GHKV_1682_MONOMER | -
MNXR63102_i | H2O + (R)-4-hydroxymandelonitrile beta-D-glucoside <=> beta-D-glucose + hydrogen cyanide + 4-hydroxybenzaldehyde | intracellular | 3.2.1.21 | MetaCyc_GHKV_714_MONOMER or MetaCyc_GHKV_868_MONOMER or MetaCyc_GHKV_148_MONOMER or MetaCyc_GHKV_1712_MONOMER or MetaCyc_GHKV_2119_MONOMER or MetaCyc_GHKV_2120_MONOMER | -
cellobiose glucohydrolase | 2 beta-D-glucose <=> beta-cellobiose + H2O | intracellular | 3.2.1.108, 3.2.1.21, 3.2.1.74 | MetaCyc_GHKV_714_MONOMER or MetaCyc_GHKV_868_MONOMER or MetaCyc_GHKV_148_MONOMER or MetaCyc_GHKV_1712_MONOMER or MetaCyc_GHKV_2119_MONOMER or MetaCyc_GHKV_2120_MONOMER | -
MNXR36908_i | H2O + cellodextrin <=> beta-cellobiose | intracellular | 3.2.1.176, 3.2.1.91 | MetaCyc_GHKV_1618_MONOMER | -
MNXR62577_i | H2O + maltotetraose <=> 2 beta-cellobiose | intracellular | 3.2.1.-, 3.2.1.91 | MetaCyc_GHKV_1618_MONOMER | -
MNXR37050_i | beta-D-glucose + alpha-D-glucose 1-phosphate(2-) <=> beta-cellobiose + phosphate | intracellular | 2.4.1.20 | MetaCyc_GHKV_3579_MONOMER or MetaCyc_GHKV_2473_MONOMER | -
MNXR49061_i | beta-D-glucose + a non glucosylated glucose acceptor <=> beta-D-glucoside + H2O | intracellular | 3.2.1.21 | MetaCyc_GHKV_714_MONOMER or MetaCyc_GHKV_868_MONOMER or MetaCyc_GHKV_148_MONOMER or MetaCyc_GHKV_1712_MONOMER or MetaCyc_GHKV_2119_MONOMER or MetaCyc_GHKV_2120_MONOMER | -
MNXR23025_i | H2O + cis-beta-D-glucosyl-2-hydroxycinnamate <=> beta-D-glucose + cis-2-coumarate | intracellular | 3.2.1.21 | MetaCyc_GHKV_714_MONOMER or MetaCyc_GHKV_868_MONOMER or MetaCyc_GHKV_148_MONOMER or MetaCyc_GHKV_1712_MONOMER or MetaCyc_GHKV_2119_MONOMER or MetaCyc_GHKV_2120_MONOMER | -
MNXR63104_i | H2O + neolinustatin <=> beta-D-glucose + lotaustralin | intracellular | 3.2.1.21 | MetaCyc_GHKV_714_MONOMER or MetaCyc_GHKV_868_MONOMER or MetaCyc_GHKV_148_MONOMER or MetaCyc_GHKV_1712_MONOMER or MetaCyc_GHKV_2119_MONOMER or MetaCyc_GHKV_2120_MONOMER | -
MNXR61892_i | H2O + alpha-lactose <=> beta-D-glucose + beta-D-galactose | intracellular | 3.2.1.108, 3.2.1.23 | MetaCyc_GHKV_3636_MONOMER or MetaCyc_GHKV_295_MONOMER or MetaCyc_GHKV_962_MONOMER or MetaCyc_GHKV_2031_MONOMER | -
3-Ketolactose galactohydrolase | H2O + 3'-ketolactose <=> beta-D-glucose + 3-keto-beta-D-galactose | intracellular | 3.2.1.23 | MetaCyc_GHKV_3636_MONOMER or MetaCyc_GHKV_295_MONOMER or MetaCyc_GHKV_962_MONOMER or MetaCyc_GHKV_2031_MONOMER | -
MNXR20123_i | H2O + beta-melibiose <=> beta-D-glucose + alpha-D-galactose | intracellular | 3.2.1.22 | MetaCyc_GHKV_3494_MONOMER or MetaCyc_GHKV_2918_MONOMER or MetaCyc_GHKV_214_MONOMER or MetaCyc_GHKV_810_MONOMER | -
MNXR19767_i | H2O + a 1,3-β-D-glucan <=> beta-D-glucose + a 1,3-β-D-glucan | intracellular | 3.2.1.39 | MetaCyc_GHKV_610_MONOMER | -
MNXR19791_i | beta-D-glucose + a 1,4-β-D-glucan <=> a 1,4-β-D-glucan | intracellular | 3.2.1.74 | MetaCyc_GHKV_714_MONOMER or MetaCyc_GHKV_868_MONOMER | -
MNXR37051_i | cellodextrin + phosphate <=> a 1,4-β-D-glucan + alpha-D-glucose 1-phosphate(2-) | intracellular | 2.4.1.49 | MetaCyc_GHKV_2493_MONOMER | -
MNXR37313_i | beta-D-glucose 1-phosphate(2-) <=> alpha-D-glucose 1-phosphate(2-) | intracellular | - | - | -
MNXR61973_i | limit dextrin + alpha-D-glucose 1-phosphate(2-) <=> glycogen + phosphate | intracellular | 2.4.1.1 | MetaCyc_GHKV_2142_MONOMER or MetaCyc_GHKV_2880_MONOMER | -
MNXR61970_i | alpha-D-glucose <=> glycogen | intracellular | 2.4.1.18 | MetaCyc_GHKV_62_MONOMER or MetaCyc_GHKV_1369_MONOMER | -
MNXR22897_i | glycogen <=> a glucosylated glycogenin | intracellular | 2.4.1.18 | - | -
MNXR37145_i | alpha-maltotetraose + alpha-D-glucose 1-phosphate(2-) <=> glycogen + phosphate | intracellular | 2.4.1.1 | MetaCyc_GHKV_2142_MONOMER or MetaCyc_GHKV_2880_MONOMER | -
MNXR63227_i | H2O + glycogen <=> linear maltodextrin | intracellular | 3.2.1.68 | MetaCyc_GHKV_1254_MONOMER | -
1,4-alpha-D-Glucan:orthophosphate alpha-D-glucosyltransferase | linear maltodextrin + phosphate <=> linear maltodextrin + alpha-D-glucose 1-phosphate(2-) | intracellular | 2.4.1.1 | MetaCyc_GHKV_2142_MONOMER or MetaCyc_GHKV_2880_MONOMER | -
MNXR62566_i | linear maltodextrin + alpha-D-glucose <=> linear maltodextrin + beta-maltose | intracellular | 2.4.1.25 | MetaCyc_GHKV_2455_MONOMER | -
MNXR62565_i | starch + H2O <=> D-glucopyranose + linear maltodextrin + beta-maltose | intracellular | 3.2.1.- | MetaCyc_GHKV_721_MONOMER or MetaCyc_GHKV_750_MONOMER or MetaCyc_GHKV_799_MONOMER or MetaCyc_GHKV_2719_MONOMER or MetaCyc_GHKV_2940_MONOMER | -
MNXR61837_i | linear maltodextrin <=> a maltooligosyl-trehalose | intracellular | 5.4.99.15 | - | -
MNXR61690_i | alpha,alpha-trehalose + linear maltodextrin <=> a maltooligosyl-trehalose | intracellular | 3.2.1.141 | MetaCyc_GHKV_721_MONOMER or MetaCyc_GHKV_750_MONOMER or MetaCyc_GHKV_799_MONOMER or MetaCyc_GHKV_2719_MONOMER or MetaCyc_GHKV_2940_MONOMER | -
MNXR61672_i | starch + H2O <=> glucose + beta-maltose | intracellular | 3.2.1.1 | MetaCyc_GHKV_721_MONOMER or MetaCyc_GHKV_750_MONOMER or MetaCyc_GHKV_799_MONOMER or MetaCyc_GHKV_2719_MONOMER or MetaCyc_GHKV_2940_MONOMER or MetaCyc_GHKV_1110_MONOMER or MetaCyc_GHKV_1865_MONOMER | -
MNXR39730_i | beta-D-glucose + alpha-maltotetraose <=> alpha-maltotriose + beta-maltose | intracellular | 2.4.1.25 | MetaCyc_GHKV_2455_MONOMER | -
MNXR39720_i | H2O + alpha-maltotriose <=> beta-maltose + alpha-D-glucose | intracellular | 3.2.1.20 | MetaCyc_GHKV_722_MONOMER or MetaCyc_GHKV_1043_MONOMER | -
MNXR14470_i | H2O + nigerose <=> 2 alpha-D-glucose | intracellular | 3.2.1.-, 3.2.1.20, 3.2.1.3 | MetaCyc_GHKV_185_MONOMER or MetaCyc_GHKV_209_MONOMER or MetaCyc_GHKV_703_MONOMER or MetaCyc_GHKV_709_MONOMER or MetaCyc_GHKV_712_MONOMER or MetaCyc_GHKV_1714_MONOMER or MetaCyc_GHKV_1726_MONOMER or MetaCyc_GHKV_2749_MONOMER | -
MNXR61869_i | H2O + alpha-D-glucose <=> alpha-maltopentaose + alpha-D-glucose | intracellular | 3.2.1.1 | MetaCyc_GHKV_721_MONOMER or MetaCyc_GHKV_750_MONOMER or MetaCyc_GHKV_799_MONOMER or MetaCyc_GHKV_2719_MONOMER or MetaCyc_GHKV_2940_MONOMER or MetaCyc_GHKV_1110_MONOMER or MetaCyc_GHKV_1865_MONOMER | -
MNXR61734_i | H2O + alpha-D-glucose <=> alpha-maltohexaose + alpha-D-glucose | intracellular | 3.2.1.1, 3.2.1.98 | MetaCyc_GHKV_721_MONOMER or MetaCyc_GHKV_750_MONOMER or MetaCyc_GHKV_799_MONOMER or MetaCyc_GHKV_2719_MONOMER or MetaCyc_GHKV_2940_MONOMER or MetaCyc_GHKV_1110_MONOMER or MetaCyc_GHKV_1865_MONOMER | -
MNXR63373_i | alpha-D-glucose <=> starch | intracellular | 2.4.1.18 | MetaCyc_GHKV_62_MONOMER or MetaCyc_GHKV_1369_MONOMER | -
MNXR22478_i | starch + H2O <=> a large-branched glucan | intracellular | 3.2.1.1 | MetaCyc_GHKV_721_MONOMER or MetaCyc_GHKV_750_MONOMER or MetaCyc_GHKV_799_MONOMER or MetaCyc_GHKV_2719_MONOMER or MetaCyc_GHKV_2940_MONOMER or MetaCyc_GHKV_1110_MONOMER or MetaCyc_GHKV_1865_MONOMER | -
MNXR22479_i | a large-branched glucan + H2O <=> a long-linear glucan | intracellular | 3.2.1.41 | MetaCyc_GHKV_3588_MONOMER | -
MNXR22480_i | H2O + a long-linear glucan <=> a short glucan | intracellular | 3.2.1.1 | MetaCyc_GHKV_721_MONOMER or MetaCyc_GHKV_750_MONOMER or MetaCyc_GHKV_799_MONOMER or MetaCyc_GHKV_2719_MONOMER or MetaCyc_GHKV_2940_MONOMER or MetaCyc_GHKV_1110_MONOMER or MetaCyc_GHKV_1865_MONOMER | -
MNXR22483_i | a long-linear glucan + alpha-D-glucose <=> a short glucan | intracellular | 2.4.1.25 | MetaCyc_GHKV_2455_MONOMER | -
MNXR37629_i | a long-linear glucan + phosphate <=> a long-linear glucan + alpha-D-glucose 1-phosphate(2-) | intracellular | 2.4.1.1 | MetaCyc_GHKV_2142_MONOMER or MetaCyc_GHKV_2880_MONOMER | -
MNXR37560_i | a linear malto-oligosaccharide + phosphate <=> a linear malto-oligosaccharide + alpha-D-glucose 1-phosphate(2-) | intracellular | 2.4.1.1 | MetaCyc_GHKV_2142_MONOMER or MetaCyc_GHKV_2880_MONOMER | -
MNXR37839_i | alpha-D-glucose 1-phosphate(2-) <=> a debranched limit dextrin + phosphate | intracellular | 2.4.1.1 | MetaCyc_GHKV_2142_MONOMER or MetaCyc_GHKV_2880_MONOMER | -
MNXR63884_i | H2O + limit dextrin <=> alpha-maltotetraose + a debranched limit dextrin | intracellular | 3.2.1.33 | MetaCyc_GHKV_1254_MONOMER or MetaCyc_GHKV_1519_MONOMER | -
MNXR19762_i | beta-D-glucose + a debranched limit dextrin <=> a limit dextrin with short branches + H2O | intracellular | 3.2.1.33 | - | -
MNXR63669_i | limit dextrin <=> a limit dextrin with short branches | intracellular | 2.4.1.25 | MetaCyc_GHKV_2455_MONOMER | -
MNXR39737_i | alpha-maltotriose + alpha-D-glucose 1-phosphate(2-) <=> alpha-maltotetraose + phosphate | intracellular | 2.4.1.1 | MetaCyc_GHKV_2142_MONOMER or MetaCyc_GHKV_2880_MONOMER | -
MNXR63885_i | phosphate + alpha-D-glucose <=> alpha-D-glucose 1-phosphate(2-) + alpha-D-glucose | intracellular | 2.4.1.1 | MetaCyc_GHKV_2142_MONOMER or MetaCyc_GHKV_2880_MONOMER | -
MNXR61972_i | ADP + alpha-D-glucose <=> ADP-D-glucose + alpha-D-glucose | intracellular | 2.4.1.21 | MetaCyc_GHKV_1282_MONOMER | -
MNXR14493_i | H2O + alpha-maltose <=> 2 alpha-D-glucose | intracellular | 3.2.1.107, 3.2.1.20, 3.2.1.22, 3.2.1.48, 3.2.1.84 | MetaCyc_GHKV_722_MONOMER or MetaCyc_GHKV_1043_MONOMER | -
MNXR62020_i | H2O + alpha-D-glucose <=> alpha-D-glucose + alpha-D-glucose | intracellular | 3.2.1.20 | MetaCyc_GHKV_722_MONOMER or MetaCyc_GHKV_1043_MONOMER | -
D-Glucose-1-phosphate phosphohydrolase | H2O + alpha-D-glucose 1-phosphate(2-) <=> D-glucopyranose + phosphate | intracellular | 3.1.3.10 | - | -
MNXR62592_i | alpha-maltotriose + glucan <=> D-glucopyranose + glucan | intracellular | 2.4.1.25 | MetaCyc_GHKV_2455_MONOMER | -
MNXR59098_i | H2O + pullulans <=> alpha-maltotriose | intracellular | 3.2.1.135, 3.2.1.41, 3.2.1.54 | MetaCyc_GHKV_3588_MONOMER | -
MNXR24841_i | H2O + alpha,alpha-trehalose 6-phosphate(2-) <=> beta-D-glucose + beta-D-glucose 6-phosphate(2-) | intracellular | 3.2.1.93 | MetaCyc_GHKV_145_MONOMER | -
MNXR63103_i | H2O + linustatin <=> beta-D-glucose + linamarin | intracellular | 3.2.1.21 | MetaCyc_GHKV_714_MONOMER or MetaCyc_GHKV_868_MONOMER or MetaCyc_GHKV_148_MONOMER or MetaCyc_GHKV_1712_MONOMER or MetaCyc_GHKV_2119_MONOMER or MetaCyc_GHKV_2120_MONOMER | -
MNXR19759_i | beta-D-fructofuranose + beta-D-glucose 6-phosphate(2-) <=> sucrose 6(F)-phosphate(2-) + H2O | intracellular | 3.2.1.26 | MetaCyc_GHKV_1730_MONOMER | -
MNXR21524_i | stachyose + H2O <=> alpha-D-galactose + raffinose | intracellular | 3.2.1.22 | MetaCyc_GHKV_3494_MONOMER or MetaCyc_GHKV_2918_MONOMER or MetaCyc_GHKV_214_MONOMER or MetaCyc_GHKV_810_MONOMER | -
MNXR62547_i | A + alpha-D-galactose <=> H2O + alpha-D-galactoside | intracellular | 3.2.1.22 | MetaCyc_GHKV_3494_MONOMER or MetaCyc_GHKV_2918_MONOMER or MetaCyc_GHKV_214_MONOMER or MetaCyc_GHKV_810_MONOMER | -
MNXR8754_i | beta-D-galactose <=> alpha-D-galactose | intracellular | 5.1.3.3, 5.1.3.- | MetaCyc_GHKV_1808_MONOMER or MetaCyc_GHKV_238_MONOMER | -
MNXR20373_i | H(+) + alpha-D-galactose 1-phosphate(2-) + ADP <=> ATP + alpha-D-galactose | intracellular | 2.7.1.6 | MetaCyc_GHKV_2876_MONOMER | -
MNXR6513_i | H2O + raffinose <=> sucrose + alpha-D-galactose | intracellular | 3.2.1.-, 3.2.1.22 | MetaCyc_GHKV_3494_MONOMER or MetaCyc_GHKV_2918_MONOMER | -
MNXR22116_i | H2O + XXLG xyloglucan oligosaccharide <=> beta-D-galactose + XXXG xyloglucan oligosaccharide | intracellular | 3.2.1.23 | MetaCyc_GHKV_3636_MONOMER or MetaCyc_GHKV_295_MONOMER or MetaCyc_GHKV_962_MONOMER or MetaCyc_GHKV_2031_MONOMER | -
MNXR61701_i | H2O + a beta-D-galactoside <=> beta-D-galactose + a non galactosylated galactose acceptor | intracellular | 3.2.1.23 | MetaCyc_GHKV_3636_MONOMER or MetaCyc_GHKV_295_MONOMER or MetaCyc_GHKV_962_MONOMER or MetaCyc_GHKV_2031_MONOMER | -
MNXR22118_i | 2 H2O + XLLG xyloglucan oligosaccharide <=> 2 beta-D-galactose + XXXG xyloglucan oligosaccharide | intracellular | 3.2.1.23 | MetaCyc_GHKV_3636_MONOMER or MetaCyc_GHKV_295_MONOMER or MetaCyc_GHKV_962_MONOMER or MetaCyc_GHKV_2031_MONOMER | -